One subsystem of AGORA2 Escherichia coli 900105 10e, a genome-scale metabolic model of Escherichia coli 900105 10e, version 2.01: 1147 reactions (part 1 of 6).

- 1,5-Diaminopentane [extracellular space] ⇌ 1,5-Diaminopentane [periplasm]. 1,5-Diaminopentane diffusion extracellular to periplasm, no gene assigned.
- 1,5-Diaminopentane [cytosol] + H+ [periplasm] + L-lysine [periplasm] ⇌ 1,5-Diaminopentane [periplasm] + H+ [cytosol] + L-lysine [cytosol]. Lysine/Cadaverine antiporter, periplasmatic, no gene assigned.
- H+ [periplasm] + L-lysine [periplasm] ⇌ H+ [cytosol] + L-lysine [cytosol]. L-lysine reversible transport via proton symport, periplasmatic, no gene assigned.
- H+ [periplasm] + L-lysine [cytosol] → H+ [cytosol] + L-lysine [periplasm]. L-lysine transport out via proton antiport (cytoplasm to extracellular), periplasmatic, no gene assigned.
- L-lysine [extracellular space] ⇌ L-lysine [periplasm]. L-lysine diffusion extracellular to periplasm, no gene assigned.
- 1,5-Diaminopentane [cytosol] → 1,5-Diaminopentane [periplasm]. 1,5-Diaminopentane (cadaverine) export, periplasmatic, no gene assigned.
- 1-hydroxy S-ibuprofen-glucuronide [extracellular space] ⇌ 1-hydroxy S-ibuprofen-glucuronide [periplasm]. 1-hydroxy S-ibuprofen-glucuronide diffusion extracellular to periplasm, no gene assigned.
- 1-hydroxy S-ibuprofen-glucuronide [periplasm] + H+ [periplasm] → 1-hydroxy S-ibuprofen-glucuronide [cytosol] + H+ [cytosol]. Glucuronate transport in via proton symport (in),1-hydroxy S-ibuprofen-glucuronide, periplasmatic, no gene assigned.
- 1-hydroxy S-ibuprofen [cytosol] → 1-hydroxy S-ibuprofen [periplasm]. beta-glucuronidase reaction product export,1-hydroxy S-ibuprofen, periplasmatic, no gene assigned.
- 1-hydroxy S-ibuprofen [extracellular space] ⇌ 1-hydroxy S-ibuprofen [periplasm]. 1-hydroxy S-ibuprofen diffusion extracellular to periplasm, no gene assigned.
- 1-OH-midazolam-glucuronide [extracellular space] ⇌ 1-OH-midazolam-glucuronide [periplasm]. 1-OH-midazolam-glucuronide diffusion extracellular to periplasm, no gene assigned.
- 1-OH-midazolam-glucuronide [periplasm] + H+ [periplasm] → 1-OH-midazolam-glucuronide [cytosol] + H+ [cytosol]. Glucuronate transport in via proton symport 1-OH-midazolam-glucuronide, periplasmatic, no gene assigned.
- 1-OH-midazolam [cytosol] → 1-OH-midazolam [periplasm]. beta-glucuronidase reaction product export 1-OH-midazolam, periplasmatic, no gene assigned.
- 1-OH-midazolam [extracellular space] ⇌ 1-OH-midazolam [periplasm]. 1-OH-midazolam diffusion extracellular to periplasm, no gene assigned.
- 2-Dehydro-3-deoxy-D-gluconate [extracellular space] ⇌ 2-Dehydro-3-deoxy-D-gluconate [periplasm]. 2-Dehydro-3-deoxy-D-gluconate diffusion extracellular to periplasm, no gene assigned.
- 2-Dehydro-3-deoxy-D-gluconate [periplasm] + H+ [periplasm] ⇌ 2-Dehydro-3-deoxy-D-gluconate [cytosol] + H+ [cytosol]. 2-dehydro-3-deoxy-D-gluconate transport via proton symport, reversible, periplasmatic, no gene assigned.
- 2-Demethylmenaquinone 8 [extracellular space] ⇌ 2-Demethylmenaquinone 8 [periplasm]. 2-Demethylmenaquinone 8 diffusion extracellular to periplasm, no gene assigned.
- 2-Demethylmenaquinone 8 [periplasm] + ATP [cytosol] + H2O [cytosol] → 2-Demethylmenaquinone 8 [cytosol] + ADP [cytosol] + H+ [cytosol] + phosphate [cytosol]. 2-Demethylmenaquinone 8 uptake via ABC transporter, periplasmatic, no gene assigned.
- 2-hydroxy-atorvastatin-acyl-glucuronide [extracellular space] ⇌ 2-hydroxy-atorvastatin-acyl-glucuronide [periplasm]. 2-hydroxy-atorvastatin-acyl-glucuronide diffusion extracellular to periplasm, no gene assigned.
- 2-hydroxy-atorvastatin-acyl-glucuronide [periplasm] + H+ [periplasm] → 2-hydroxy-atorvastatin-acyl-glucuronide [cytosol] + H+ [cytosol]. Glucuronate transport in via proton symport 2-hydroxy-atorvastatin-acyl-glucuronide, periplasmatic, no gene assigned.
- 2-hydroxy-atorvastatin-acid / ortho-hydroxy-atorvastatin acid [cytosol] → 2-hydroxy-atorvastatin-acid / ortho-hydroxy-atorvastatin acid [periplasm]. beta-glucuronidase reaction product export 2-hydroxy-atorvastatin-acid / ortho-hydroxy-atorvastatin acid, periplasmatic, no gene assigned.
- 2-hydroxy-atorvastatin-acid / ortho-hydroxy-atorvastatin acid [extracellular space] ⇌ 2-hydroxy-atorvastatin-acid / ortho-hydroxy-atorvastatin acid [periplasm]. 2-hydroxy-atorvastatin-acid / ortho-hydroxy-atorvastatin acid diffusion extracellular to periplasm, no gene assigned.
- 2-hydroxy-atorvastatin-lactone-glucuronide [extracellular space] ⇌ 2-hydroxy-atorvastatin-lactone-glucuronide [periplasm]. 2-hydroxy-atorvastatin-lactone-glucuronide diffusion extracellular to periplasm, no gene assigned.
- 2-hydroxy-atorvastatin-lactone-glucuronide [periplasm] + H+ [periplasm] → 2-hydroxy-atorvastatin-lactone-glucuronide [cytosol] + H+ [cytosol]. Glucuronate transport in via proton symport 2-hydroxy-atorvastatin-lactone-glucuronide, periplasmatic, no gene assigned.
- 2-hydroxy-atorvastatin-lactone / ortho-hydroxy-atorvastatin lactone [cytosol] → 2-hydroxy-atorvastatin-lactone / ortho-hydroxy-atorvastatin lactone [periplasm]. beta-glucuronidase reaction product export 2-hydroxy-atorvastatin-lactone / ortho-hydroxy-atorvastatin lactone, periplasmatic, no gene assigned.
- 2-hydroxy-atorvastatin-lactone / ortho-hydroxy-atorvastatin lactone [extracellular space] ⇌ 2-hydroxy-atorvastatin-lactone / ortho-hydroxy-atorvastatin lactone [periplasm]. 2-hydroxy-atorvastatin-lactone / ortho-hydroxy-atorvastatin lactone diffusion extracellular to periplasm, no gene assigned.
- 2-hydroxy S-ibuprofen-glucuronide [extracellular space] ⇌ 2-hydroxy S-ibuprofen-glucuronide [periplasm]. 2-hydroxy S-ibuprofen-glucuronide diffusion extracellular to periplasm, no gene assigned.
- 2-hydroxy S-ibuprofen-glucuronide [periplasm] + H+ [periplasm] → 2-hydroxy S-ibuprofen-glucuronide [cytosol] + H+ [cytosol]. Glucuronate transport in via proton symport (in),2-hydroxy S-ibuprofen-glucuronide, periplasmatic, no gene assigned.
- 2-hydroxy-S-ibuprofen [cytosol] → 2-hydroxy-S-ibuprofen [periplasm]. beta-glucuronidase reaction product export,2-hydroxy-S-ibuprofen, periplasmatic, no gene assigned.
- 2-hydroxy-S-ibuprofen [extracellular space] ⇌ 2-hydroxy-S-ibuprofen [periplasm]. 2-hydroxy-S-ibuprofen diffusion extracellular to periplasm, no gene assigned.
- 2-Oxobutanoate [extracellular space] ⇌ 2-Oxobutanoate [periplasm]. 2-Oxobutanoate diffusion extracellular to periplasm, no gene assigned.
- 2-Oxobutanoate [periplasm] + H+ [periplasm] ⇌ 2-Oxobutanoate [cytosol] + H+ [cytosol]. 2-Oxobutanoate transport via proton symport, reversible, periplasmatic, no gene assigned.
- 2-Hydroxy Carbamazepine Glucuronide [extracellular space] ⇌ 2-Hydroxy Carbamazepine Glucuronide [periplasm]. 2-Hydroxy Carbamazepine Glucuronide diffusion extracellular to periplasm, no gene assigned.
- 2-Hydroxy Carbamazepine Glucuronide [periplasm] + H+ [periplasm] → 2-Hydroxy Carbamazepine Glucuronide [cytosol] + H+ [cytosol]. Glucuronate transport in via proton symport 2-Hydroxy Carbamazepine Glucuronide, periplasmatic, no gene assigned.
- 2-Hydroxycarbamazepine [cytosol] → 2-Hydroxycarbamazepine [periplasm]. beta-glucuronidase reaction product export 2-Hydroxycarbamazepine, periplasmatic, no gene assigned.
- 2-Hydroxycarbamazepine [extracellular space] ⇌ 2-Hydroxycarbamazepine [periplasm]. 2-Hydroxycarbamazepine diffusion extracellular to periplasm, no gene assigned.
- 2-Hydroxymetronidazole Glucuronide [extracellular space] ⇌ 2-Hydroxymetronidazole Glucuronide [periplasm]. 2-Hydroxymetronidazole Glucuronide diffusion extracellular to periplasm, no gene assigned.
- 2-Hydroxymetronidazole Glucuronide [periplasm] + H+ [periplasm] → 2-Hydroxymetronidazole Glucuronide [cytosol] + H+ [cytosol]. Glucuronate transport in via proton symport 2-Hydroxymetronidazole Glucuronide, periplasmatic, no gene assigned.
- 2-Hydroxymetronidazole [cytosol] → 2-Hydroxymetronidazole [periplasm]. beta-glucuronidase reaction product export 2-Hydroxymetronidazole, periplasmatic, no gene assigned.
- 2-Hydroxymetronidazole [extracellular space] ⇌ 2-Hydroxymetronidazole [periplasm]. 2-Hydroxymetronidazole diffusion extracellular to periplasm, no gene assigned.
- (3,4-dihydroxyphenyl)acetate [extracellular space] ⇌ (3,4-dihydroxyphenyl)acetate [periplasm]. (3,4-dihydroxyphenyl)acetate diffusion extracellular to periplasm, no gene assigned.
- (3,4-dihydroxyphenyl)acetate [periplasm] + H+ [periplasm] ⇌ (3,4-dihydroxyphenyl)acetate [cytosol] + H+ [cytosol]. (3,4-dihydroxyphenyl)acetate transport in via proton symport reversible, periplasmatic, no gene assigned.
- L-dopa [extracellular space] ⇌ L-dopa [periplasm]. L-dopa diffusion extracellular to periplasm, no gene assigned.
- L-dopa [periplasm] + Dopamine [cytosol] ⇌ L-dopa [cytosol] + Dopamine [periplasm]. L-Dopa/Dopamine antiport, periplasmatic, no gene assigned.
- Dopamine [extracellular space] ⇌ Dopamine [periplasm]. Dopamine diffusion extracellular to periplasm, no gene assigned.
- 3-hydroxy S-ibuprofen-glucuronide [extracellular space] ⇌ 3-hydroxy S-ibuprofen-glucuronide [periplasm]. 3-hydroxy S-ibuprofen-glucuronide diffusion extracellular to periplasm, no gene assigned.
- 3-hydroxy S-ibuprofen-glucuronide [periplasm] + H+ [periplasm] → 3-hydroxy S-ibuprofen-glucuronide [cytosol] + H+ [cytosol]. Glucuronate transport in via proton symport (in),3-hydroxy S-ibuprofen-glucuronide, periplasmatic, no gene assigned.
- 3-hydroxy S-ibuprofen [cytosol] → 3-hydroxy S-ibuprofen [periplasm]. beta-glucuronidase reaction product export,3-hydroxy S-ibuprofen, periplasmatic, no gene assigned.
- 3-hydroxy S-ibuprofen [extracellular space] ⇌ 3-hydroxy S-ibuprofen [periplasm]. 3-hydroxy S-ibuprofen diffusion extracellular to periplasm, no gene assigned.
- 3-Hydroxyphenylacetate [extracellular space] ⇌ 3-Hydroxyphenylacetate [periplasm]. 3-Hydroxyphenylacetate diffusion extracellular to periplasm, no gene assigned.
- 3-Hydroxyphenylacetate [periplasm] + H+ [periplasm] ⇌ 3-Hydroxyphenylacetate [cytosol] + H+ [cytosol]. 3-Hydroxyphenylacetate transport in via proton symport reversible, periplasmatic, no gene assigned.
- 3-methoxy-acetaminophen [cytosol] → 3-methoxy-acetaminophen [periplasm]. beta-glucuronidase reaction product export 3-methoxy-acetaminophen, periplasmatic, no gene assigned.
- 3-methoxy-acetaminophen [extracellular space] ⇌ 3-methoxy-acetaminophen [periplasm]. 3-methoxy-acetaminophen diffusion extracellular to periplasm, no gene assigned.
- 3-Hydroxy Carbamazepine Glucuronide [extracellular space] ⇌ 3-Hydroxy Carbamazepine Glucuronide [periplasm]. 3-Hydroxy Carbamazepine Glucuronide diffusion extracellular to periplasm, no gene assigned.
- 3-Hydroxy Carbamazepine Glucuronide [periplasm] + H+ [periplasm] → 3-Hydroxy Carbamazepine Glucuronide [cytosol] + H+ [cytosol]. Glucuronate transport in via proton symport 3-Hydroxy Carbamazepine Glucuronide, periplasmatic, no gene assigned.
- 3-Hydroxycarbamazepine [cytosol] → 3-Hydroxycarbamazepine [periplasm]. beta-glucuronidase reaction product export 3-Hydroxycarbamazepine, periplasmatic, no gene assigned.
- 3-Hydroxycarbamazepine [extracellular space] ⇌ 3-Hydroxycarbamazepine [periplasm]. 3-Hydroxycarbamazepine diffusion extracellular to periplasm, no gene assigned.
- 3-Hydroxydesloratadine Glucuronide [extracellular space] ⇌ 3-Hydroxydesloratadine Glucuronide [periplasm]. 3-Hydroxydesloratadine Glucuronide diffusion extracellular to periplasm, no gene assigned.
- 3-Hydroxydesloratadine Glucuronide [periplasm] + H+ [periplasm] → 3-Hydroxydesloratadine Glucuronide [cytosol] + H+ [cytosol]. Glucuronate transport in via proton symport 3-Hydroxydesloratadine Glucuronide, periplasmatic, no gene assigned.
- 3-Hydroxydesloratadine [cytosol] → 3-Hydroxydesloratadine [periplasm]. beta-glucuronidase reaction product export 3-Hydroxydesloratadine, periplasmatic, no gene assigned.
- 3-Hydroxydesloratadine [extracellular space] ⇌ 3-Hydroxydesloratadine [periplasm]. 3-Hydroxydesloratadine diffusion extracellular to periplasm, no gene assigned.
- 3-Hydroxy N-Desethylamiodarone Glucuronide (3-Hydroxy_MDEA_Glc) (M15) [extracellular space] ⇌ 3-Hydroxy N-Desethylamiodarone Glucuronide (3-Hydroxy_MDEA_Glc) (M15) [periplasm]. 3-Hydroxy N-Desethylamiodarone Glucuronide (3-Hydroxy_MDEA_Glc) (M15) diffusion extracellular to periplasm, no gene assigned.
- 3-Hydroxy N-Desethylamiodarone Glucuronide (3-Hydroxy_MDEA_Glc) (M15) [periplasm] + H+ [periplasm] → 3-Hydroxy N-Desethylamiodarone Glucuronide (3-Hydroxy_MDEA_Glc) (M15) [cytosol] + H+ [cytosol]. Glucuronate transport in via proton symport 3-Hydroxy N-Desethylamiodarone Glucuronide (3-Hydroxy_MDEA_Glc) (M15), periplasmatic, no gene assigned.
- 3-Hydroxy N-Desethylamiodarone (3-Hydroxy_MDEA) (M8) [cytosol] → 3-Hydroxy N-Desethylamiodarone (3-Hydroxy_MDEA) (M8) [periplasm]. beta-glucuronidase reaction product export 3-Hydroxy N-Desethylamiodarone (3-Hydroxy_MDEA) (M8), periplasmatic, no gene assigned.
- 3-Hydroxy N-Desethylamiodarone (3-Hydroxy_MDEA) (M8) [extracellular space] ⇌ 3-Hydroxy N-Desethylamiodarone (3-Hydroxy_MDEA) (M8) [periplasm]. 3-Hydroxy N-Desethylamiodarone (3-Hydroxy_MDEA) (M8) diffusion extracellular to periplasm, no gene assigned.
- 3-Hydroxymorphinan O-Glucuronide [extracellular space] ⇌ 3-Hydroxymorphinan O-Glucuronide [periplasm]. 3-Hydroxymorphinan O-Glucuronide diffusion extracellular to periplasm, no gene assigned.
- 3-Hydroxymorphinan O-Glucuronide [periplasm] + H+ [periplasm] → 3-Hydroxymorphinan O-Glucuronide [cytosol] + H+ [cytosol]. Glucuronate transport in via proton symport 3-Hydroxymorphinan O-Glucuronide, periplasmatic, no gene assigned.
- 3-Hydroxymorphinan [cytosol] → 3-Hydroxymorphinan [periplasm]. beta-glucuronidase reaction product export 3-Hydroxymorphinan, periplasmatic, no gene assigned.
- 3-Hydroxymorphinan [extracellular space] ⇌ 3-Hydroxymorphinan [periplasm]. 3-Hydroxymorphinan diffusion extracellular to periplasm, no gene assigned.
- 4-Aminobutanoate [extracellular space] ⇌ 4-Aminobutanoate [periplasm]. 4-Aminobutanoate diffusion extracellular to periplasm, no gene assigned.
- 4-Aminobutanoate [periplasm] + H+ [periplasm] → 4-Aminobutanoate [cytosol] + H+ [cytosol]. 4-aminobutyrate reversible transport in via proton symport, irreversible, periplasmatic, no gene assigned.
- 4-Aminobutanoate [cytosol] + L-glutamate [periplasm] ⇌ 4-Aminobutanoate [periplasm] + L-glutamate [cytosol]. 4-aminobutyrate/glutamate antiport, periplasmatic, no gene assigned.
- 4-Aminobenzoate [extracellular space] ⇌ 4-Aminobenzoate [periplasm]. 4-Aminobenzoate diffusion extracellular to periplasm, no gene assigned.
- 4-Aminobenzoate [periplasm] + H+ [periplasm] → 4-Aminobenzoate [cytosol] + H+ [cytosol]. 4-aminobenzoic acid transport via proton symport, periplasmatic, no gene assigned.
- 4-Dehydroxytempol 1-O-Glucuronide [extracellular space] ⇌ 4-Dehydroxytempol 1-O-Glucuronide [periplasm]. 4-Dehydroxytempol 1-O-Glucuronide diffusion extracellular to periplasm, no gene assigned.
- 4-Dehydroxytempol 1-O-Glucuronide [periplasm] + H+ [periplasm] → 4-Dehydroxytempol 1-O-Glucuronide [cytosol] + H+ [cytosol]. Glucuronate transport in via proton symport 4-Dehydroxytempol 1-O-Glucuronide, periplasmatic, no gene assigned.
- 4-Dehydroxytempol [cytosol] → 4-Dehydroxytempol [periplasm]. beta-glucuronidase reaction product export 4-Dehydroxytempol, periplasmatic, no gene assigned.
- 4-Dehydroxytempol [extracellular space] ⇌ 4-Dehydroxytempol [periplasm]. 4-Dehydroxytempol diffusion extracellular to periplasm, no gene assigned.
- 4-OH-midazolam-glucuronide [extracellular space] ⇌ 4-OH-midazolam-glucuronide [periplasm]. 4-OH-midazolam-glucuronide diffusion extracellular to periplasm, no gene assigned.
- 4-OH-midazolam-glucuronide [periplasm] + H+ [periplasm] → 4-OH-midazolam-glucuronide [cytosol] + H+ [cytosol]. Glucuronate transport in via proton symport 4-OH-midazolam-glucuronide, periplasmatic, no gene assigned.
- (4-hydroxyphenyl)acetaldehyde [extracellular space] ⇌ (4-hydroxyphenyl)acetaldehyde [periplasm]. (4-hydroxyphenyl)acetaldehyde diffusion extracellular to periplasm, no gene assigned.
- (4-hydroxyphenyl)acetaldehyde [periplasm] + H+ [periplasm] ⇌ (4-hydroxyphenyl)acetaldehyde [cytosol] + H+ [cytosol]. (4-hydroxyphenyl)acetaldehyde transport in via proton symport reversible, periplasmatic, no gene assigned.
- 4-OH-midazolam [cytosol] → 4-OH-midazolam [periplasm]. beta-glucuronidase reaction product export 4-OH-midazolam, periplasmatic, no gene assigned.
- 4-OH-midazolam [extracellular space] ⇌ 4-OH-midazolam [periplasm]. 4-OH-midazolam diffusion extracellular to periplasm, no gene assigned.
- 4-Hydroxydiclofenac Glucuronide [extracellular space] ⇌ 4-Hydroxydiclofenac Glucuronide [periplasm]. 4-Hydroxydiclofenac Glucuronide diffusion extracellular to periplasm, no gene assigned.
- 4-Hydroxydiclofenac Glucuronide [periplasm] + H+ [periplasm] → 4-Hydroxydiclofenac Glucuronide [cytosol] + H+ [cytosol]. Glucuronate transport in via proton symport 4-Hydroxydiclofenac Glucuronide, periplasmatic, no gene assigned.
- 4-Hydroxydiclofenac [cytosol] → 4-Hydroxydiclofenac [periplasm]. beta-glucuronidase reaction product export 4-Hydroxydiclofenac, periplasmatic, no gene assigned.
- 4-Hydroxydiclofenac [extracellular space] ⇌ 4-Hydroxydiclofenac [periplasm]. 4-Hydroxydiclofenac diffusion extracellular to periplasm, no gene assigned.
- 4-Hydroxybenzyl Ketoprofen Glucuronide [extracellular space] ⇌ 4-Hydroxybenzyl Ketoprofen Glucuronide [periplasm]. 4-Hydroxybenzyl Ketoprofen Glucuronide diffusion extracellular to periplasm, no gene assigned.
- 4-Hydroxybenzyl Ketoprofen Glucuronide [periplasm] + H+ [periplasm] → 4-Hydroxybenzyl Ketoprofen Glucuronide [cytosol] + H+ [cytosol]. Glucuronate transport in via proton symport 4-Hydroxybenzyl Ketoprofen Glucuronide, periplasmatic, no gene assigned.
- 4-Hydroxybenzyl Ketoprofen [cytosol] → 4-Hydroxybenzyl Ketoprofen [periplasm]. beta-glucuronidase reaction product export 4-Hydroxybenzyl Ketoprofen, periplasmatic, no gene assigned.
- 4-Hydroxybenzyl Ketoprofen [extracellular space] ⇌ 4-Hydroxybenzyl Ketoprofen [periplasm]. 4-Hydroxybenzyl Ketoprofen diffusion extracellular to periplasm, no gene assigned.
- 4-Hydroxy Levamisole Glucuronide [extracellular space] ⇌ 4-Hydroxy Levamisole Glucuronide [periplasm]. 4-Hydroxy Levamisole Glucuronide diffusion extracellular to periplasm, no gene assigned.
- 4-Hydroxy Levamisole Glucuronide [periplasm] + H+ [periplasm] → 4-Hydroxy Levamisole Glucuronide [cytosol] + H+ [cytosol]. Glucuronate transport in via proton symport 4-Hydroxy Levamisole Glucuronide, periplasmatic, no gene assigned.
- 4-Hydroxy Levamisole (M1) [cytosol] → 4-Hydroxy Levamisole (M1) [periplasm]. beta-glucuronidase reaction product export 4-Hydroxy Levamisole (M1), periplasmatic, no gene assigned.
- 4-Hydroxy Levamisole (M1) [extracellular space] ⇌ 4-Hydroxy Levamisole (M1) [periplasm]. 4-Hydroxy Levamisole (M1) diffusion extracellular to periplasm, no gene assigned.
- 4-Hydroxymethamphetamine Glucuronide [extracellular space] ⇌ 4-Hydroxymethamphetamine Glucuronide [periplasm]. 4-Hydroxymethamphetamine Glucuronide diffusion extracellular to periplasm, no gene assigned.
- 4-Hydroxymethamphetamine Glucuronide [periplasm] + H+ [periplasm] → 4-Hydroxymethamphetamine Glucuronide [cytosol] + H+ [cytosol]. Glucuronate transport in via proton symport 4-Hydroxymethamphetamine Glucuronide, periplasmatic, no gene assigned.
- 4-Hydroxymethamphetamine [cytosol] → 4-Hydroxymethamphetamine [periplasm]. beta-glucuronidase reaction product export 4-Hydroxymethamphetamine, periplasmatic, no gene assigned.
- 4-Hydroxymethamphetamine [extracellular space] ⇌ 4-Hydroxymethamphetamine [periplasm]. 4-Hydroxymethamphetamine diffusion extracellular to periplasm, no gene assigned.
- 4-Hydroxypropranolol Glucuronide [extracellular space] ⇌ 4-Hydroxypropranolol Glucuronide [periplasm]. 4-Hydroxypropranolol Glucuronide diffusion extracellular to periplasm, no gene assigned.
- 4-Hydroxypropranolol Glucuronide [periplasm] + H+ [periplasm] → 4-Hydroxypropranolol Glucuronide [cytosol] + H+ [cytosol]. Glucuronate transport in via proton symport 4-Hydroxypropranolol Glucuronide, periplasmatic, no gene assigned.
- 4-Hydroxypropanolol [cytosol] → 4-Hydroxypropanolol [periplasm]. beta-glucuronidase reaction product export 4-Hydroxypropanolol, periplasmatic, no gene assigned.
- 4-Hydroxypropanolol [extracellular space] ⇌ 4-Hydroxypropanolol [periplasm]. 4-Hydroxypropanolol diffusion extracellular to periplasm, no gene assigned.
- 4-Hydroxy Triazolam Glucuronide [extracellular space] ⇌ 4-Hydroxy Triazolam Glucuronide [periplasm]. 4-Hydroxy Triazolam Glucuronide diffusion extracellular to periplasm, no gene assigned.
- 4-Hydroxy Triazolam Glucuronide [periplasm] + H+ [periplasm] → 4-Hydroxy Triazolam Glucuronide [cytosol] + H+ [cytosol]. Glucuronate transport in via proton symport 4-Hydroxy Triazolam Glucuronide, periplasmatic, no gene assigned.
- 4-Hydroxytriazolam [cytosol] → 4-Hydroxytriazolam [periplasm]. beta-glucuronidase reaction product export 4-Hydroxytriazolam, periplasmatic, no gene assigned.
- 4-Hydroxytriazolam [extracellular space] ⇌ 4-Hydroxytriazolam [periplasm]. 4-Hydroxytriazolam diffusion extracellular to periplasm, no gene assigned.
- 4-Hydroxyvoriconazole Glucuronide [extracellular space] ⇌ 4-Hydroxyvoriconazole Glucuronide [periplasm]. 4-Hydroxyvoriconazole Glucuronide diffusion extracellular to periplasm, no gene assigned.
- 4-Hydroxyvoriconazole Glucuronide [periplasm] + H+ [periplasm] → 4-Hydroxyvoriconazole Glucuronide [cytosol] + H+ [cytosol]. Glucuronate transport in via proton symport 4-Hydroxyvoriconazole Glucuronide, periplasmatic, no gene assigned.
- 4-Hydroxyvoriconazole [cytosol] → 4-Hydroxyvoriconazole [periplasm]. beta-glucuronidase reaction product export 4-Hydroxyvoriconazole, periplasmatic, no gene assigned.
- 4-Hydroxyvoriconazole [extracellular space] ⇌ 4-Hydroxyvoriconazole [periplasm]. 4-Hydroxyvoriconazole diffusion extracellular to periplasm, no gene assigned.
- 5-Fluorouracil [extracellular space] ⇌ 5-Fluorouracil [periplasm]. 5-Fluorouracil diffusion extracellular to periplasm, no gene assigned.
- 5-Fluorouracil [periplasm] ⇌ 5-Fluorouracil [cytosol]. 5-Fluorouracil transport via Faciliated Diffusion, periplasmatic, no gene assigned.
- 5-Methyltetrahydrofolate [extracellular space] ⇌ 5-Methyltetrahydrofolate [periplasm]. 5-Methyltetrahydrofolate diffusion extracellular to periplasm, no gene assigned.
- 5-hydroxy-fluvastatin-glucuronide [extracellular space] ⇌ 5-hydroxy-fluvastatin-glucuronide [periplasm]. 5-hydroxy-fluvastatin-glucuronide diffusion extracellular to periplasm, no gene assigned.
- 5-hydroxy-fluvastatin-glucuronide [periplasm] + H+ [periplasm] → 5-hydroxy-fluvastatin-glucuronide [cytosol] + H+ [cytosol]. Glucuronate transport in via proton symport 5-hydroxy-fluvastatin-glucuronide, periplasmatic, no gene assigned.
- 5-hydroxy-fluvastatin [cytosol] → 5-hydroxy-fluvastatin [periplasm]. beta-glucuronidase reaction product export 5-hydroxy-fluvastatin, periplasmatic, no gene assigned.
- 5-hydroxy-fluvastatin [extracellular space] ⇌ 5-hydroxy-fluvastatin [periplasm]. 5-hydroxy-fluvastatin diffusion extracellular to periplasm, no gene assigned.
- 5-Hydroxy-Sulfapyridine-O-Glucuronide [extracellular space] ⇌ 5-Hydroxy-Sulfapyridine-O-Glucuronide [periplasm]. 5-Hydroxy-Sulfapyridine-O-Glucuronide diffusion extracellular to periplasm, no gene assigned.
- 5-Hydroxy-Sulfapyridine-O-Glucuronide [periplasm] + H+ [periplasm] → 5-Hydroxy-Sulfapyridine-O-Glucuronide [cytosol] + H+ [cytosol]. Glucuronate transport in via proton symport 5-Hydroxy-Sulfapyridine-O-Glucuronide, periplasmatic, no gene assigned.
- 5-Hydroxy-Sulfapyridine [cytosol] → 5-Hydroxy-Sulfapyridine [periplasm]. beta-glucuronidase reaction product export 5-Hydroxy-Sulfapyridine, periplasmatic, no gene assigned.
- 5-Hydroxy-Sulfapyridine [extracellular space] ⇌ 5-Hydroxy-Sulfapyridine [periplasm]. 5-Hydroxy-Sulfapyridine diffusion extracellular to periplasm, no gene assigned.
- 6-beta-OH-gliclazide-glucuronide [extracellular space] ⇌ 6-beta-OH-gliclazide-glucuronide [periplasm]. 6-beta-OH-gliclazide-glucuronide diffusion extracellular to periplasm, no gene assigned.
- 6-beta-OH-gliclazide-glucuronide [periplasm] + H+ [periplasm] → 6-beta-OH-gliclazide-glucuronide [cytosol] + H+ [cytosol]. Glucuronate transport in via proton symport 6-beta-OH-gliclazide-glucuronide, periplasmatic, no gene assigned.
- 6-beta-OH-gliclazide [cytosol] → 6-beta-OH-gliclazide [periplasm]. beta-glucuronidase reaction product export 6-beta-OH-gliclazide, periplasmatic, no gene assigned.
- 6-beta-OH-gliclazide [extracellular space] ⇌ 6-beta-OH-gliclazide [periplasm]. 6-beta-OH-gliclazide diffusion extracellular to periplasm, no gene assigned.
- 6-hydroxy-fluvastatin-glucuronide [extracellular space] ⇌ 6-hydroxy-fluvastatin-glucuronide [periplasm]. 6-hydroxy-fluvastatin-glucuronide diffusion extracellular to periplasm, no gene assigned.
- 6-hydroxy-fluvastatin-glucuronide [periplasm] + H+ [periplasm] → 6-hydroxy-fluvastatin-glucuronide [cytosol] + H+ [cytosol]. Glucuronate transport in via proton symport 6-hydroxy-fluvastatin-glucuronide, periplasmatic, no gene assigned.
- 6-hydroxy-fluvastatin [cytosol] → 6-hydroxy-fluvastatin [periplasm]. beta-glucuronidase reaction product export 6-hydroxy-fluvastatin, periplasmatic, no gene assigned.
- 6-hydroxy-fluvastatin [extracellular space] ⇌ 6-hydroxy-fluvastatin [periplasm]. 6-hydroxy-fluvastatin diffusion extracellular to periplasm, no gene assigned.
- 7-Aminoclonazepam [extracellular space] ⇌ 7-Aminoclonazepam [periplasm]. 7-Aminoclonazepam diffusion extracellular to periplasm, no gene assigned.
- 7-beta-OH-gliclazide-glucuronide [extracellular space] ⇌ 7-beta-OH-gliclazide-glucuronide [periplasm]. 7-beta-OH-gliclazide-glucuronide diffusion extracellular to periplasm, no gene assigned.
- 7-beta-OH-gliclazide-glucuronide [periplasm] + H+ [periplasm] → 7-beta-OH-gliclazide-glucuronide [cytosol] + H+ [cytosol]. Glucuronate transport in via proton symport (in),7-beta-OH-gliclazide-glucuronide, periplasmatic, no gene assigned.
- 7-beta-OH-gliclazide [cytosol] → 7-beta-OH-gliclazide [periplasm]. beta-glucuronidase reaction product export,7-beta-OH-gliclazide, periplasmatic, no gene assigned.
- 7-beta-OH-gliclazide [extracellular space] ⇌ 7-beta-OH-gliclazide [periplasm]. 7-beta-OH-gliclazide diffusion extracellular to periplasm, no gene assigned.
- 7-Dehydrochenodeoxycholate [extracellular space] ⇌ 7-Dehydrochenodeoxycholate [periplasm]. 7-Dehydrochenodeoxycholate diffusion extracellular to periplasm, no gene assigned.
- 3alpha,12alpha-Dihydroxy-7-oxo-5beta-cholanate [extracellular space] ⇌ 3alpha,12alpha-Dihydroxy-7-oxo-5beta-cholanate [periplasm]. 3alpha,12alpha-Dihydroxy-7-oxo-5beta-cholanate diffusion extracellular to periplasm, no gene assigned.
- 3alpha,12alpha-Dihydroxy-7-oxo-5beta-cholanate [periplasm] + H+ [periplasm] ⇌ 3alpha,12alpha-Dihydroxy-7-oxo-5beta-cholanate [cytosol] + H+ [cytosol]. Bile acid transport, 7-Dehydrocholate, periplasmatic, no gene assigned.
- 7-hydroxy-Efavirenz Glucuronide [extracellular space] ⇌ 7-hydroxy-Efavirenz Glucuronide [periplasm]. 7-hydroxy-Efavirenz Glucuronide diffusion extracellular to periplasm, no gene assigned.
- 7-hydroxy-Efavirenz Glucuronide [periplasm] + H+ [periplasm] → 7-hydroxy-Efavirenz Glucuronide [cytosol] + H+ [cytosol]. Glucuronate transport in via proton symport 7-hydroxy-Efavirenz Glucuronide, periplasmatic, no gene assigned.
- 7-hydroxy-Efavirenz [cytosol] → 7-hydroxy-Efavirenz [periplasm]. beta-glucuronidase reaction product export 7-hydroxy-Efavirenz, periplasmatic, no gene assigned.
- 7-hydroxy-Efavirenz [extracellular space] ⇌ 7-hydroxy-Efavirenz [periplasm]. 7-hydroxy-Efavirenz diffusion extracellular to periplasm, no gene assigned.
- 8,14-Dihydroxyefavirenz Glucuronide [extracellular space] ⇌ 8,14-Dihydroxyefavirenz Glucuronide [periplasm]. 8,14-Dihydroxyefavirenz Glucuronide diffusion extracellular to periplasm, no gene assigned.
- 8,14-Dihydroxyefavirenz Glucuronide [periplasm] + H+ [periplasm] → 8,14-Dihydroxyefavirenz Glucuronide [cytosol] + H+ [cytosol]. Glucuronate transport in via proton symport 8 14-Dihydroxyefavirenz Glucuronide, periplasmatic, no gene assigned.
- 8,14-Dihydroxyefavirenz [cytosol] → 8,14-Dihydroxyefavirenz [periplasm]. beta-glucuronidase reaction product export 8 14-Dihydroxyefavirenz, periplasmatic, no gene assigned.
- 8,14-Dihydroxyefavirenz [extracellular space] ⇌ 8,14-Dihydroxyefavirenz [periplasm]. 8,14-Dihydroxyefavirenz diffusion extracellular to periplasm, no gene assigned.
- 8-hydroxy-Efavirenz Glucuronide [extracellular space] ⇌ 8-hydroxy-Efavirenz Glucuronide [periplasm]. 8-hydroxy-Efavirenz Glucuronide diffusion extracellular to periplasm, no gene assigned.
- 8-hydroxy-Efavirenz Glucuronide [periplasm] + H+ [periplasm] → 8-hydroxy-Efavirenz Glucuronide [cytosol] + H+ [cytosol]. Glucuronate transport in via proton symport 8-hydroxy-Efavirenz Glucuronide, periplasmatic, no gene assigned.
- 8-hydroxy-Efavirenz [cytosol] → 8-hydroxy-Efavirenz [periplasm]. beta-glucuronidase reaction product export 8-hydroxy-Efavirenz, periplasmatic, no gene assigned.
- 8-hydroxy-Efavirenz [extracellular space] ⇌ 8-hydroxy-Efavirenz [periplasm]. 8-hydroxy-Efavirenz diffusion extracellular to periplasm, no gene assigned.
- Acetaldehyde [extracellular space] ⇌ Acetaldehyde [periplasm]. acetaldehyde diffusion extracellular to periplasm, no gene assigned.
- Acetaldehyde [periplasm] ⇌ Acetaldehyde [cytosol]. Acetaldehyde Reversible Transport, periplasmatic, no gene assigned.
- N-acetyl-D-glucosamine [extracellular space] ⇌ N-acetyl-D-glucosamine [periplasm]. N-acetyl-D-glucosamine diffusion extracellular to periplasm, no gene assigned.
- N-acetyl-D-glucosamine [periplasm] + Phosphoenolpyruvate [cytosol] → N-acetyl-D-glucosamine 6-phosphate(2-) [cytosol] + Pyruvate [cytosol]. N-Acetyl-D-glucosamine transport via PEP:Pyr PTS, periplasmatic, no gene assigned.
- Acetaminophen glucuronide [extracellular space] ⇌ Acetaminophen glucuronide [periplasm]. Acetaminophen glucuronide diffusion extracellular to periplasm, no gene assigned.
- Acetaminophen glucuronide [periplasm] + H+ [periplasm] → Acetaminophen glucuronide [cytosol] + H+ [cytosol]. Glucuronate transport in via proton symport Acetaminophen glucuronide, periplasmatic, no gene assigned.
- Acetaminophen Glucuronide [extracellular space] ⇌ Acetaminophen Glucuronide [periplasm]. Acetaminophen Glucuronide diffusion extracellular to periplasm, no gene assigned.
- Acetaminophen Glucuronide [periplasm] + H+ [periplasm] → Acetaminophen Glucuronide [cytosol] + H+ [cytosol]. Glucuronate transport in via proton symport Acetaminophen Glucuronide, periplasmatic, no gene assigned.
- acetaminophen/ paracetamol [cytosol] → acetaminophen/ paracetamol [periplasm]. beta-glucuronidase reaction product export Acetaminophen, periplasmatic, no gene assigned.
- acetaminophen/ paracetamol [extracellular space] ⇌ acetaminophen/ paracetamol [periplasm]. acetaminophen/ paracetamol diffusion extracellular to periplasm, no gene assigned.
- Acetyl 4-Aminobenzoylglycine Glucuronide [extracellular space] ⇌ Acetyl 4-Aminobenzoylglycine Glucuronide [periplasm]. Acetyl 4-Aminobenzoylglycine Glucuronide diffusion extracellular to periplasm, no gene assigned.
- Acetyl 4-Aminobenzoylglycine Glucuronide [periplasm] + H+ [periplasm] → Acetyl 4-Aminobenzoylglycine Glucuronide [cytosol] + H+ [cytosol]. Glucuronate transport in via proton symport Acetyl 4-Aminobenzoylglycine Glucuronide, periplasmatic, no gene assigned.
- Acetyl 4-Aminobenzoylglycine [cytosol] → Acetyl 4-Aminobenzoylglycine [periplasm]. beta-glucuronidase reaction product export Acetyl 4-Aminobenzoylglycine, periplasmatic, no gene assigned.
- Acetyl 4-Aminobenzoylglycine [extracellular space] ⇌ Acetyl 4-Aminobenzoylglycine [periplasm]. Acetyl 4-Aminobenzoylglycine diffusion extracellular to periplasm, no gene assigned.
- Acetate [extracellular space] ⇌ Acetate [periplasm]. acetate diffusion extracellular to periplasm, no gene assigned.
- Acetate [periplasm] ⇌ Acetate [cytosol]. acetate transporter, periplasmatic, no gene assigned.
- Adenosine [extracellular space] ⇌ Adenosine [periplasm]. Adenosine diffusion extracellular to periplasm, no gene assigned.
- Adenosine [periplasm] + H+ [periplasm] ⇌ Adenosine [cytosol] + H+ [cytosol]. Adenosine Transport Cnt3, periplasmatic, no gene assigned.
- Adenosylcobalamin [extracellular space] ⇌ Adenosylcobalamin [periplasm]. Adenosylcobalamin diffusion extracellular to periplasm, no gene assigned.
- Adenosylcobalamin [periplasm] + ATP [cytosol] + H2O [cytosol] → Adenosylcobalamin [cytosol] + ADP [cytosol] + H+ [cytosol] + phosphate [cytosol]. Adenosylcobalamin transport via ABC system, periplasmatic, no gene assigned.
- Adenosylcobalamin [cytosol] → Adenosylcobalamin [periplasm]. Release of B12 by SIMPle Diffusion, periplasmatic, no gene assigned.
- 2-Oxoglutarate [extracellular space] ⇌ 2-Oxoglutarate [periplasm]. 2-Oxoglutarate diffusion extracellular to periplasm, no gene assigned.
- 2-Oxoglutarate [periplasm] + H+ [periplasm] ⇌ 2-Oxoglutarate [cytosol] + H+ [cytosol]. 2-oxoglutarate reversible transport via symport, periplasmatic, no gene assigned.
- L-alanyl-L-aspartate [extracellular space] ⇌ L-alanyl-L-aspartate [periplasm]. L-alanyl-L-aspartate diffusion extracellular to periplasm, no gene assigned.
- L-alanyl-L-aspartate [periplasm] + ATP [cytosol] + H2O [cytosol] → ADP [cytosol] + L-alanyl-L-aspartate [cytosol] + H+ [cytosol] + phosphate [cytosol]. L-alanyl-L-aspartate transport via ABC system, periplasmatic, no gene assigned.

Subsystem: Transport, periplasmatic